penicillin breakdown in an organism or community that the file does not name
Subsystem of SRR9220617.asm1 (Gibbons-Lab/2021_microbiome_course_data), a genome-scale metabolic model of an organism or community that the file does not name. It holds 3 reactions and 4 genes.
The model file names no subsystems; reactions are grouped by the subsystem or pathway that their identifiers have in BiGG, VMH, KEGG or MetaCyc, so a group may be only a fragment of its pathway.

- 6 Aminopenicillanic acid [extracellular space] <-> 6 Aminopenicillanic acid [periplasm]. 6 aminopenicillanic acid transport via outer membrane porin, encoded by k141_157_36 or k141_212_131 or k141_218_58 or k141_52_86.
- H2O + Penicillin G C16H18N2O4S <-> 6 Aminopenicillanic acid + Phenylacetic acid in the periplasm. Penicillin Amidase (EC 3.5.1.11), no gene assigned.
- Penicillin G C16H18N2O4S [extracellular space] <-> Penicillin G C16H18N2O4S [periplasm]. Penicillin transport via outer membrane porin, encoded by k141_157_36 or k141_212_131 or k141_218_58 or k141_52_86.

Genes: k141_157_36, k141_212_131, k141_218_58, k141_52_86